iPiccel954 (pnnl/p_celeri_GEM): Transport, chloroplast
Organism: an organism or community that the file does not name
92 reactions and 24 genes.

reaction | equation | compartment | EC | gene rule | PMID
1-Aminocyclopropane-1-carboxylate transport, chloroplast | 1-Aminocyclopropane-1-carboxylate [cytosol] => 1-Aminocyclopropane-1-carboxylate [chloroplast] | several | - | - | -
2,3-Dihydroxy-3-methylbutanoate transport, chloroplast | (R)-2,3-Dihydroxy-3-methylbutanoate [cytosol] <=> (R)-2,3-Dihydroxy-3-methylbutanoate [chloroplast] | several | - | - | -
2,3-Dihydroxy-3-methylpentanoate transport, chloroplast | (R)-2,3-Dihydroxy-3-methylpentanoate [cytosol] <=> (R)-2,3-Dihydroxy-3-methylpentanoate [chloroplast] | several | - | - | -
2-Phosphoglycolate transport via passive diffusion, chloroplast | 2-Phosphoglycolate [chloroplast] <=> 2-Phosphoglycolate [cytosol] | several | - | - | -
3-Carboxy-3-hydroxy-4-methylpentanoate transport, chloroplast | 3-Carboxy-3-hydroxy-4-methylpentanoate [cytosol] <=> 3-Carboxy-3-hydroxy-4-methylpentanoate [chloroplast] | several | - | - | -
4-aminobutanoate transport via diffusion, chloroplast | 4-Aminobutanoate [cytosol] => 4-Aminobutanoate [chloroplast] | several | - | - | -
Gamma-aminobutyric acid permease, chloroplast | 4-Aminobutanoate [cytosol] + H+ [cytosol] => 4-Aminobutanoate [chloroplast] + H+ [chloroplast] | several | - | - | -
5-Methylthioadenosine transport via diffusion, chloroplast | 5-Methylthioadenosine [cytosol] <=> 5-Methylthioadenosine [chloroplast] | several | - | - | -
6-phospho-D-glucono-1,5-lactone transport via diffusion, chloroplast | 6-phospho-D-glucono-1,5-lactone [cytosol] => 6-phospho-D-glucono-1,5-lactone [chloroplast] | several | - | - | -
efflux pump for O-acetylserine, chloroplast | O-Acetyl-L-serine [chloroplast] => O-Acetyl-L-serine [cytosol] | several | - | GENE4067960 | -
AIR transport, chloroplast | 5-amino-1-(5-phospho-D-ribosyl)imidazole [cytosol] <=> 5-amino-1-(5-phospho-D-ribosyl)imidazole [chloroplast] | several | - | - | -
beta-alanine transport, chloroplast | beta-Alanine [cytosol] <=> beta-Alanine [chloroplast] | several | - | - | -
S-Adenosylmethioninamine transport via diffusion, chloroplast | S-Adenosylmethioninamine [cytosol] <=> S-Adenosylmethioninamine [chloroplast] | several | - | - | -
S-Adenosyl-L-methionine reversible transport, chloroplast | S-Adenosyl-L-homocysteine [cytosol] + S-Adenosyl-L-methionine [chloroplast] <=> S-Adenosyl-L-homocysteine [chloroplast] + S-Adenosyl-L-methionine [cytosol] | several | - | GENE4064900 or GENE4066817 or GENE4066178 | -
AMP transport, chloroplast | AMP [cytosol] <=> AMP [chloroplast] | several | - | - | -
aspartate semialdehyde transport, chloroplast | L-Aspartate 4-semialdehyde [cytosol] <=> L-Aspartate 4-semialdehyde [chloroplast] | several | - | - | -
ADP/ATP transporter, chloroplast | ADP [cytosol] + ATP [chloroplast] + 3 H+ [cytosol] => ADP [chloroplast] + ATP [cytosol] + 3 H+ [chloroplast] | several | - | - | -
CMP transport via diffusion, chloroplast | CMP [chloroplast] => CMP [cytosol] | several | - | - | -
CoA transporter, chloroplast | CoA [chloroplast] => CoA [cytosol] | several | - | - | -
CTP transport via diffusion, chloroplast | CTP [cytosol] => CTP [chloroplast] | several | - | - | -
cysteine transport, chloroplast | L-Cysteine [cytosol] <=> L-Cysteine [chloroplast] | several | - | - | -
dimethylallyl-diphosphate_transport | Dimethylallyl diphosphate [chloroplast] => Dimethylallyl diphosphate [cytosol] | several | - | - | -
ethanol transport to chloroplast (diffusion) | Ethanol [cytosol] <=> Ethanol [chloroplast] | several | - | - | -
fatty acid transport (16:0) | Hexadecanoate (n-C16:0) [chloroplast] <=> Hexadecanoate (n-C16:0) [cytosol] | several | - | - | -
fatty acid transport (16:1(9Z)) | Hexadecenoate (16:1(9Z)) [chloroplast] <=> Hexadecenoate (16:1(9Z)) [cytosol] | several | - | - | -
fatty acid transport (18:0) | octadecanoate (n-C18:0) [chloroplast] <=> octadecanoate (n-C18:0) [cytosol] | several | - | - | -
fatty acid transport (18:1(11Z)) | octadecenoate (18:1(11Z)) [chloroplast] <=> octadecenoate (18:1(11Z)) [cytosol] | several | - | - | -
fatty acid transport (18:1(9Z)) | octadecenoate (18:1(9Z)) [chloroplast] <=> octadecenoate (18:1(9Z)) [cytosol] | several | - | - | -
FADH2 transport, chloroplast | FADH2 [cytosol] <=> FADH2 [chloroplast] | several | - | - | -
FAD transport by free diffusion, chloroplast | FAD [cytosol] <=> FAD [chloroplast] | several | - | - | -
ferrous iron transport, chloroplast | Fe2+ [cytosol] => Fe2+ [chloroplast] | several | - | (NF and NF) or ((GENE4062525 or GENE4064869 or GENE4064385) and (GENE4062525 or GENE4064869)) or NF | -
ferric iron transport (ABC-type), chloroplast | ATP [cytosol] + Fe3+ [cytosol] + H2O [cytosol] => ADP [cytosol] + Fe3+ [chloroplast] + Phosphate [cytosol] | several | 3.6.3.30 | - | -
formate transport out via proton symport, chloroplast | Formate [chloroplast] + H+ [chloroplast] => Formate [cytosol] + H+ [cytosol] | several | - | GENE4068061 or GENE4068061 | -
farnesyl pyrophosphate transport | trans,trans-Farnesyl diphosphate [chloroplast] <=> trans,trans-Farnesyl diphosphate [cytosol] | several | - | - | -
Glucose 1-phosphate:pi antiporter, chloroplast | D-Glucose 1-phosphate [cytosol] + Phosphate [chloroplast] => D-Glucose 1-phosphate [chloroplast] + Phosphate [cytosol] | several | - | - | -
alpha-glucose 6-phosphate:pi antiporter, chloroplast | alpha-D-glucose 6 phosphate [cytosol] + Phosphate [chloroplast] => alpha-D-glucose 6 phosphate [chloroplast] + Phosphate [cytosol] | several | - | - | -
Vacuolar amino acid transporter (gln-L), chloroplast | L-Glutamine [cytosol] + H+ [cytosol] => L-Glutamine [chloroplast] + H+ [chloroplast] | several | - | GENE4065087 | -
Glutamate:gamma-aminobutyrate antiporter, chloroplast irreversible | 4-Aminobutanoate [cytosol] + L-Glutamate [chloroplast] => 4-Aminobutanoate [chloroplast] + L-Glutamate [cytosol] | several | - | GENE4066713 | -
glycerol 3-phosphate transport (chloroplast) | Glycerol 3-phosphate [chloroplast] => Glycerol 3-phosphate [cytosol] | several | - | GENE4064453 | -
glycolate transport, chloroplast | Glycolate [cytosol] <=> Glycolate [chloroplast] | several | - | - | -
Glycerol:H+ symporter, chloroplast | Glycerol [cytosol] + H+ [cytosol] <=> Glycerol [chloroplast] + H+ [chloroplast] | several | - | GENE4066711 | -
Neutral amino acid transporter (gly), chloroplast | Glycine [cytosol] + Sodium [cytosol] => Glycine [chloroplast] + Sodium [chloroplast] | several | - | GENE4062855 | -
Amino acid transporter (gly), chloroplast | Glycine [cytosol] + H+ [cytosol] => Glycine [chloroplast] + H+ [chloroplast] | several | - | GENE4067293 or GENE4067440 or GENE4067293 or GENE4067440 or GENE4067293 or GENE4067440 | -
geranyl pyrophosphate transport | Geranyl diphosphate [chloroplast] <=> Geranyl diphosphate [cytosol] | several | - | - | -
hco3 transport, chloroplast | H+ [cytosol] + Bicarbonate [cytosol] => H+ [chloroplast] + Bicarbonate [chloroplast] | several | - | - | -
homocysteine transport, chloropalst | L-Homocysteine [cytosol] <=> L-Homocysteine [chloroplast] | several | - | - | -
homogentisate_transport | Homogentisate [cytosol] <=> Homogentisate [chloroplast] | several | - | - | -
Amino acid transporter (his-L), chloroplast | H+ [cytosol] + L-Histidine [cytosol] <=> H+ [chloroplast] + L-Histidine [chloroplast] | several | - | GENE4067293 or GENE4067440 or GENE4067293 or GENE4067440 or GENE4067293 or GENE4067440 | -
Vacuolar amino acid transporter (ile-L), chloroplast | H+ [cytosol] + L-Isoleucine [cytosol] <=> H+ [chloroplast] + L-Isoleucine [chloroplast] | several | - | GENE4065087 | -
IMP transport, chloroplast | IMP [cytosol] <=> IMP [chloroplast] | several | - | - | -
isopentenyl-diphosphate_transport | Isopentenyl diphosphate [chloroplast] => Isopentenyl diphosphate [cytosol] | several | - | - | -
Vacuolar amino acid transporter (leu-L), chloroplast | H+ [cytosol] + L-Leucine [cytosol] <=> H+ [chloroplast] + L-Leucine [chloroplast] | several | - | GENE4065087 | -
linoleic acid transport, chloroplast | linoleic acid (all cis C18:2) n-6 [cytosol] <=> linoleic acid (all cis C18:2) n-6 [chloroplast] | several | - | - | -
malate/glutamate_antiport | L-Glutamate [chloroplast] + L-Malate [cytosol] => L-Glutamate [cytosol] + L-Malate [chloroplast] | several | - | GENE4068355 or GENE4064035 or GENE4068355 or GENE4064035 or GENE4064035 or GENE4068355 | -
mannose transport, chloroplast | D-Mannose [chloroplast] => D-Mannose [cytosol] | several | - | - | -
5,10-Methenyltetrahydrofolate uptake carrier, chloroplast | H+ [cytosol] + 5,10-Methenyltetrahydrofolate [cytosol] <=> H+ [chloroplast] + 5,10-Methenyltetrahydrofolate [chloroplast] | several | - | GENE4066728 or GENE4066728 | -
Divalent cation (Mg2+) transport system, chloroplast | Magnesium [cytosol] <=> Magnesium [chloroplast] | several | - | - | -
nitrite transport, chloroplast | Nitrite [cytosol] <=> Nitrite [chloroplast] | several | - | GENE4064419 or GENE4064419 or GENE4064419 | -
O2 transport (diffusion), chloroplast | O2 [cytosol] <=> O2 [chloroplast] | several | - | - | -
PAPS:PAP antiporter, chloroplast | Adenosine 3',5'-bisphosphate [cytosol] + 3'-Phosphoadenylyl sulfate [chloroplast] <=> Adenosine 3',5'-bisphosphate [chloroplast] + 3'-Phosphoadenylyl sulfate [cytosol] | several | - | GENE4064153 or GENE4066000 or GENE4066025 | -
protoheme transport (chloroplast) | Protoheme [chloroplast] <=> Protoheme [cytosol] | several | - | - | -
phenylalanine transport, chloroplast | L-Phenylalanine [cytosol] <=> L-Phenylalanine [chloroplast] | several | - | - | -
palmitoyl-CoA transport (chloroplast) | Palmitoyl-CoA (n-C16:0CoA) [cytosol] <=> Palmitoyl-CoA (n-C16:0CoA) [chloroplast] | several | - | - | -
propanoate transport, chloroplast | Propionate (n-C3:0) [chloroplast] => Propionate (n-C3:0) [cytosol] | several | - | - | -
propanoyl-CoA transport, chloroplast | Propanoyl-CoA [chloroplast] => Propanoyl-CoA [cytosol] | several | - | - | -
prephenate transport, chloroplast | Prephenate [cytosol] <=> Prephenate [chloroplast] | several | - | - | -
Ribose 5-phosphate exchange, chloroplast | alpha-D-Ribose 5-phosphate [cytosol] <=> alpha-D-Ribose 5-phosphate [chloroplast] | several | - | - | -
riboflavin transport, chloroplast | Riboflavin [cytosol] <=> Riboflavin [chloroplast] | several | - | - | -
sulfite tranport, chloroplast | HSO3 [cytosol] <=> HSO3 [chloroplast] | several | - | - | -
sulfolipid transport (18:1(11Z)/16:0) | Sulfoquinovosyldiacylglycerol (1-(11Z)-octadecenoyl,2-hexadecanoyl, 18:1(11Z)/16:0) [chloroplast] <=> Sulfoquinovosyldiacylglycerol (1-(11Z)-octadecenoyl,2-hexadecanoyl, 18:1(11Z)/16:0) [cytosol] | several | - | - | -
sulfolipid transport (18:1(9Z)/16:0) | Sulfoquinovosyldiacylglycerol (1-(9Z)-octadecenoyl,2-hexadecanoyl, 18:1(9Z)/16:0) [chloroplast] <=> Sulfoquinovosyldiacylglycerol (1-(9Z)-octadecenoyl,2-hexadecanoyl, 18:1(9Z)/16:0) [cytosol] | several | - | - | -
succinate-fumarate antiport, chloroplast | Fumarate [chloroplast] + Succinate [cytosol] <=> Fumarate [cytosol] + Succinate [chloroplast] | several | - | - | -
Tryptophan permease, chloroplast | H+ [cytosol] + L-Tryptophan [cytosol] <=> H+ [chloroplast] + L-Tryptophan [chloroplast] | several | - | GENE4065087 | -
Tyrosine permease, chloroplast | H+ [cytosol] + L-Tyrosine [cytosol] <=> H+ [chloroplast] + L-Tyrosine [chloroplast] | several | - | GENE4065087 | -
UDP-glucose antiporter, chloroplast | UDP [chloroplast] + UDP-glucose [cytosol] <=> UDP [cytosol] + UDP-glucose [chloroplast] | several | - | GENE4066025 or GENE4064153 or GENE4066000 | -
UDP transport via diffusion, chloroplast | UDP [chloroplast] => UDP [cytosol] | several | - | - | -
Amino acid transporter (val-L), chloroplast | H+ [cytosol] + L-Valine [cytosol] <=> H+ [chloroplast] + L-Valine [chloroplast] | several | - | GENE4067293 or GENE4067440 or GENE4067293 or GENE4067440 or GENE4067293 or GENE4067440 | -
The glucose/fructose:H+ symporter, STP13 | alpha-D-glucose [cytosol] + H+ [cytosol] => alpha-D-glucose [chloroplast] + H+ [chloroplast] | several | - | - | -
sbt-D chloroplast transport | D-Sorbitol [cytosol] <=> D-Sorbitol [chloroplast] | several | - | - | -
dca chloroplast transport | Decanoate (n-C10:0) [cytosol] <=> Decanoate (n-C10:0) [chloroplast] | several | - | - | -
4hbz chloroplast transport | 4-Hydroxybenzoate [cytosol] <=> 4-Hydroxybenzoate [chloroplast] | several | - | - | -
hom-L chloroplast transport | L-Homoserine [cytosol] <=> L-Homoserine [chloroplast] | several | - | - | -
Ribulose-5-phosphate: Pi antiporter | Phosphate [chloroplast] + D-Ribulose 5-phosphate [cytosol] => Phosphate [cytosol] + D-Ribulose 5-phosphate [chloroplast] | several | - | - | -
Cysteine_Desulfhydrase | Hydrogen sulfide [chloroplast] => Hydrogen sulfide [cytosol] | several | - | - | -
Aspartate:Na+ symporter, chloroplast | L-Aspartate [cytosol] + Sodium [cytosol] => L-Aspartate [chloroplast] + Sodium [chloroplast] | several | - | - | -
Amino acid transporter (asp-L), chloroplast | L-Aspartate [chloroplast] + H+ [chloroplast] => L-Aspartate [cytosol] + H+ [cytosol] | several | - | GENE4065990 | -
Neutral amino acid transporter (ser-L), chloroplast | Sodium [cytosol] + L-Serine [cytosol] => Sodium [chloroplast] + L-Serine [chloroplast] | several | - | GENE4062855 | -
Amino acid transporter (ser-L), chloroplast | H+ [chloroplast] + L-Serine [chloroplast] => H+ [cytosol] + L-Serine [cytosol] | several | - | GENE4067293 or GENE4067440 or GENE4067293 or GENE4067440 or GENE4067293 or GENE4067440 | -
Neutral amino acid transporter (thr-L), chloroplast | Sodium [cytosol] + L-Threonine [cytosol] => Sodium [chloroplast] + L-Threonine [chloroplast] | several | - | GENE4062855 | -
Amino acid transporter (thr-L), chloroplast | H+ [chloroplast] + L-Threonine [chloroplast] => H+ [cytosol] + L-Threonine [cytosol] | several | - | GENE4067293 or GENE4067440 or GENE4067293 or GENE4067440 or GENE4067293 or GENE4067440 | -
UDP-galactose:UMP antiporter, chloroplast | UDP-galactose [cytosol] + UMP [chloroplast] => UDP-galactose [chloroplast] + UMP [cytosol] | several | - | GENE4066025 or GENE4064153 or GENE4066000 | -
UMP transport via diffusion, chloroplast | UMP [cytosol] => UMP [chloroplast] | several | - | - | -